Biosynthesis of cofactors - Nocardia terpenica (part 1 of 2)
KEGG pathway ntp01240
Organism: Nocardia terpenica (Prokaryotes > Bacteria > Actinomycetota > Nocardia)
The steps and any description are KEGG's general ones. This genome's genes are matched to them by orthology.
Class: Pathway map

Heme biosynthesis, plants and bacteria, glutamate => heme (module M00121, complete in this genome)
Step 1: L-Glutamate => L-Glutamyl-tRNA(Glu). tRNA(Glu) + L-Glutamate + ATP <=> L-Glutamyl-tRNA(Glu) + Diphosphate + AMP (R05578, EC 6.1.1.17). Catalysed by glutamyl-tRNA synthetase: CRH09_01260, CRH09_28360.
Step 2: L-Glutamyl-tRNA(Glu) => (S)-4-Amino-5-oxopentanoate. L-Glutamyl-tRNA(Glu) + NADPH + H+ <=> (S)-4-Amino-5-oxopentanoate + tRNA(Glu) + NADP+ (R04109, EC 1.2.1.70). Catalysed by glutamyl-tRNA reductase: CRH09_36945.
Step 3: (S)-4-Amino-5-oxopentanoate => 5-Aminolevulinate. 5-Aminolevulinate <=> (S)-4-Amino-5-oxopentanoate (R02272, EC 5.4.3.8). Catalysed by glutamate-1-semialdehyde 2,1-aminomutase: CRH09_16400, CRH09_26830, CRH09_27545, hemL (CRH09_36890).
Step 4: 5-Aminolevulinate => Porphobilinogen. 2 5-Aminolevulinate <=> Porphobilinogen + 2 H2O (R00036, EC 4.2.1.24). Catalysed by porphobilinogen synthase: CRH09_36915.
Step 5: Porphobilinogen => Hydroxymethylbilane. 4 Porphobilinogen + H2O <=> Hydroxymethylbilane + 4 Ammonia (R00084, EC 2.5.1.61). Catalysed by hydroxymethylbilane synthase: CRH09_36940.
Step 6: Hydroxymethylbilane => Uroporphyrinogen III. Hydroxymethylbilane <=> Uroporphyrinogen III + H2O (R03165, EC 4.2.1.75). Catalysed by uroporphyrinogen-III synthase: CRH09_32305; uroporphyrinogen III methyltransferase / synthase: CRH09_36935.
Step 7: Uroporphyrinogen III => Coproporphyrinogen III. Uroporphyrinogen III <=> Coproporphyrinogen III + 4 CO2 (R03197, EC 4.1.1.37). Catalysed by uroporphyrinogen decarboxylase: CRH09_24395.
Step 8: Coproporphyrinogen III => Protoporphyrinogen IX. Coproporphyrinogen III + 2 S-Adenosyl-L-methionine <=> Protoporphyrinogen IX + 2 CO2 + 2 L-Methionine + 2 5'-Deoxyadenosine (R06895, EC 1.3.98.3). Catalysed by oxygen-independent coproporphyrinogen III oxidase: CRH09_08640.
Step 9: Protoporphyrinogen IX => Protoporphyrin. Protoporphyrinogen IX + 3 Oxygen <=> Protoporphyrin + 3 Hydrogen peroxide (R03222, EC 1.3.3.4). Catalysed by protoporphyrinogen/coproporphyrinogen III oxidase: CRH09_24390.
Step 10: Protoporphyrin => Heme. Protoporphyrin + Fe2+ <=> Heme + 2 H+ (R00310, EC 4.98.1.1). Catalysed by protoporphyrin/coproporphyrin ferrochelatase: CRH09_21605.

Heme biosynthesis, bacteria, glutamyl-tRNA => coproporphyrin III => heme (module M00926, complete in this genome)
Step 1: L-Glutamyl-tRNA(Glu) => (S)-4-Amino-5-oxopentanoate. Reaction R04109 (CRH09_36945), as in step 2 of module M00121.
Step 2: (S)-4-Amino-5-oxopentanoate => 5-Aminolevulinate. Reaction R02272 (CRH09_16400, CRH09_26830, CRH09_27545, hemL), as in step 3 of module M00121.
Step 3: 5-Aminolevulinate => Porphobilinogen. Reaction R00036 (CRH09_36915), as in step 4 of module M00121.
Step 4: Porphobilinogen => Hydroxymethylbilane. Reaction R00084 (CRH09_36940), as in step 5 of module M00121.
Step 5: Hydroxymethylbilane => Uroporphyrinogen III. Reaction R03165 (CRH09_32305, CRH09_36935), as in step 6 of module M00121.
Step 6: Uroporphyrinogen III => Coproporphyrinogen III. Reaction R03197 (CRH09_24395), as in step 7 of module M00121.
Step 7: Coproporphyrinogen III => Coproporphyrin III. Coproporphyrinogen III + 3 Oxygen <=> Coproporphyrin III + 3 Hydrogen peroxide (R04178, EC 1.3.3.15). Catalysed by protoporphyrinogen/coproporphyrinogen III oxidase: CRH09_24390.
Step 8: Coproporphyrin III => Fe-coproporphyrin III. Fe-coproporphyrin III + 2 H+ <=> Coproporphyrin III + Fe2+ (R11329, EC 4.99.1.9). Catalysed by protoporphyrin/coproporphyrin ferrochelatase: CRH09_21605.
Step 9: Fe-coproporphyrin III => Heme. Fe-coproporphyrin III + 2 Hydrogen peroxide <=> Heme + 2 CO2 + 4 H2O (R11522, EC 1.3.98.5). Catalysed by hydrogen peroxide-dependent heme synthase: CRH09_24385.

Siroheme biosynthesis, glutamyl-tRNA => siroheme (module M00846, complete in this genome)
Step 1: L-Glutamyl-tRNA(Glu) => (S)-4-Amino-5-oxopentanoate. Reaction R04109 (CRH09_36945), as in step 2 of module M00121.
Step 2: (S)-4-Amino-5-oxopentanoate => 5-Aminolevulinate. Reaction R02272 (CRH09_16400, CRH09_26830, CRH09_27545, hemL), as in step 3 of module M00121.
Step 3: 5-Aminolevulinate => Porphobilinogen. Reaction R00036 (CRH09_36915), as in step 4 of module M00121.
Step 4: Porphobilinogen => Hydroxymethylbilane. Reaction R00084 (CRH09_36940), as in step 5 of module M00121.
Step 5: Hydroxymethylbilane => Uroporphyrinogen III. Reaction R03165 (CRH09_32305, CRH09_36935), as in step 6 of module M00121.
Step 6: Uroporphyrinogen III => Precorrin 2. 2 S-Adenosyl-L-methionine + Uroporphyrinogen III <=> 2 S-Adenosyl-L-homocysteine + Precorrin 2 (R03194, EC 2.1.1.107). Catalysed by uroporphyrin-III C-methyltransferase / precorrin-2 dehydrogenase / sirohydrochlorin ferrochelatase: cobA (CRH09_26155); uroporphyrinogen III methyltransferase / synthase: CRH09_36935.
Step 7: Precorrin 2 => Sirohydrochlorin. Precorrin 2 + NAD+ <=> Sirohydrochlorin + NADH + H+ (R03947, EC 1.3.1.76). Catalysed by uroporphyrin-III C-methyltransferase / precorrin-2 dehydrogenase / sirohydrochlorin ferrochelatase: cobA.
Step 8: Sirohydrochlorin => Siroheme. Siroheme + 2 H+ <=> Fe2+ + Sirohydrochlorin (R02864, EC 4.99.1.4). Catalysed by uroporphyrin-III C-methyltransferase / precorrin-2 dehydrogenase / sirohydrochlorin ferrochelatase: cobA.

Tetrahydrofolate biosynthesis, GTP => THF (module M00126, complete in this genome)
Step 1: GTP => Formamidopyrimidine nucleoside triphosphate. GTP + H2O <=> Formamidopyrimidine nucleoside triphosphate (R00428, EC 3.5.4.16). Catalysed by GTP cyclohydrolase IA: folE (CRH09_02900).
Step 2: Formamidopyrimidine nucleoside triphosphate => 2,5-Diaminopyrimidine nucleoside triphosphate. Formamidopyrimidine nucleoside triphosphate + H2O <=> 2,5-Diaminopyrimidine nucleoside triphosphate + Formate (R05046, EC 3.5.4.16). Catalysed by GTP cyclohydrolase IA: folE.
Step 3: 2,5-Diaminopyrimidine nucleoside triphosphate <=> 2,5-Diamino-6-(5'-triphosphoryl-3',4'-trihydroxy-2'-oxopentyl)-amino-4-oxopyrimidine (R05048, EC 3.5.4.16). Catalysed by GTP cyclohydrolase IA: folE.
Step 4: 2,5-Diamino-6-(5'-triphosphoryl-3',4'-trihydroxy-2'-oxopentyl)-amino-4-oxopyrimidine => 7,8-Dihydroneopterin 3'-triphosphate. 7,8-Dihydroneopterin 3'-triphosphate + H2O <=> 2,5-Diamino-6-(5'-triphosphoryl-3',4'-trihydroxy-2'-oxopentyl)-amino-4-oxopyrimidine (R04639, EC 3.5.4.16). Catalysed by GTP cyclohydrolase IA: folE.
Step 5: 7,8-Dihydroneopterin 3'-triphosphate => Dihydroneopterin phosphate. Reaction R04638. No gene is listed for this step.
Step 6: Dihydroneopterin phosphate => 7,8-Dihydroneopterin. Reaction R04621. No gene is listed for this step.
Alternative to steps 5-6: 7,8-Dihydroneopterin 3'-triphosphate => 7,8-Dihydroneopterin. 7,8-Dihydroneopterin 3'-triphosphate + 3 H2O <=> 7,8-Dihydroneopterin + 3 Orthophosphate (R04620, EC 3.1.3.1). Catalysed by alkaline phosphatase: CRH09_07710.
Step 7: 7,8-Dihydroneopterin => 6-(Hydroxymethyl)-7,8-dihydropterin. 7,8-Dihydroneopterin <=> Glycolaldehyde + 6-(Hydroxymethyl)-7,8-dihydropterin (R03504, EC 4.1.2.25). Catalysed by 7,8-dihydroneopterin aldolase/epimerase/oxygenase: folB (CRH09_02910).
Step 8: 6-(Hydroxymethyl)-7,8-dihydropterin => 6-Hydroxymethyl-7,8-dihydropterin diphosphate. ATP + 6-(Hydroxymethyl)-7,8-dihydropterin <=> AMP + 6-Hydroxymethyl-7,8-dihydropterin diphosphate (R03503, EC 2.7.6.3). Catalysed by 2-amino-4-hydroxy-6-hydroxymethyldihydropteridine diphosphokinase: folK (CRH09_02915).
Step 9: From the product of step 7: 6-(Hydroxymethyl)-7,8-dihydropterin => Dihydropteroate. 6-(Hydroxymethyl)-7,8-dihydropterin + 4-Aminobenzoate <=> Dihydropteroate + H2O (R03066, EC 2.5.1.15). Catalysed by dihydropteroate synthase: folP (CRH09_02905), folP (CRH09_33425).
Step 10: From the product of step 8: 6-Hydroxymethyl-7,8-dihydropterin diphosphate => Dihydropteroate. 6-Hydroxymethyl-7,8-dihydropterin diphosphate + 4-Aminobenzoate <=> Diphosphate + Dihydropteroate (R03067, EC 2.5.1.15). Catalysed by dihydropteroate synthase: folP.
Step 11: Dihydropteroate => Dihydrofolate. ATP + Dihydropteroate + L-Glutamate <=> ADP + Orthophosphate + Dihydrofolate (R02237, EC 6.3.2.12, 6.3.2.17). Catalysed by dihydrofolate synthase / folylpolyglutamate synthase: CRH09_10075, CRH09_31990.
Step 12: Dihydrofolate <=> Tetrahydrofolate. Tetrahydrofolate + NAD+ <=> Dihydrofolate + NADH + H+ (R00936, EC 1.5.1.3). Catalysed by dihydrofolate reductase: CRH09_31775, CRH09_35720. Alternatively: Tetrahydrofolate + NADP+ <=> Dihydrofolate + NADPH + H+ (R00939, EC 1.5.1.3). Catalysed by dihydrofolate reductase: CRH09_31775, CRH09_35720.

NAD biosynthesis, aspartate => quinolinate => NAD (module M00115, complete in this genome)
Step 1: L-Aspartate => Iminoaspartate. L-Aspartate + Oxygen <=> Iminoaspartate + Hydrogen peroxide (R00481, EC 1.4.3.16). Catalysed by L-aspartate oxidase: CRH09_13105.
Step 2: Iminoaspartate => Quinolinate. Quinolinate + 2 H2O + Orthophosphate <=> Iminoaspartate + Glycerone phosphate (R04292, EC 2.5.1.72). Catalysed by quinolinate synthase: CRH09_13100.
Step 3: Quinolinate => Nicotinate D-ribonucleotide. Nicotinate D-ribonucleotide + Diphosphate + CO2 <=> Quinolinate + 5-Phospho-alpha-D-ribose 1-diphosphate (R03348, EC 2.4.2.19). Catalysed by nicotinate-nucleotide pyrophosphorylase (carboxylating): CRH09_13110.
Step 4: Nicotinate D-ribonucleotide => Deamino-NAD+. ATP + Nicotinate D-ribonucleotide <=> Diphosphate + Deamino-NAD+ (R03005, EC 2.7.7.18). Catalysed by nicotinate-nucleotide adenylyltransferase: CRH09_10505.
Step 5: Deamino-NAD+ => NAD+. ATP + Deamino-NAD+ + Ammonia <=> AMP + Diphosphate + NAD+ (R00189, EC 6.3.1.5). Catalysed by NAD+ synthase: CRH09_28955. Alternatively: ATP + Deamino-NAD+ + L-Glutamine + H2O <=> AMP + Diphosphate + NAD+ + L-Glutamate (R00257, EC 6.3.5.1). Catalysed by NAD+ synthase (glutamine-hydrolysing): CRH09_22360.

Pyrimidine ribonucleotide biosynthesis, UMP => UDP/UTP,CDP/CTP (module M00052, complete in this genome)
Step 1: UMP <=> UDP. ATP + UMP <=> ADP + UDP (R00158, EC 2.7.4.22). Catalysed by uridylate kinase: CRH09_27845.
Step 2: UDP <=> UTP. ATP + UDP <=> ADP + UTP (R00156, EC 2.7.4.6). Catalysed by nucleoside-diphosphate kinase: CRH09_10085.
Step 3: UTP => CTP. ATP + UTP + Ammonia <=> ADP + Orthophosphate + CTP (R00571, EC 6.3.4.2). Catalysed by CTP synthase: CRH09_13965. Alternatively: ATP + UTP + L-Glutamine + H2O <=> ADP + Orthophosphate + CTP + L-Glutamate (R00573, EC 6.3.4.2). Catalysed by CTP synthase: CRH09_13965.
Step 4: CTP <=> CDP. ATP + CDP <=> ADP + CTP (R00570, EC 2.7.4.6). Catalysed by nucleoside-diphosphate kinase: CRH09_10085.

Pantothenate biosynthesis, valine/L-aspartate => pantothenate (module M00119, complete in this genome)
Step 1: L-Valine <=> 3-Methyl-2-oxobutanoic acid. L-Valine + 2-Oxoglutarate <=> 3-Methyl-2-oxobutanoic acid + L-Glutamate (R01214, EC 2.6.1.42). Catalysed by branched-chain amino acid aminotransferase: CRH09_12320.
Step 2: 3-Methyl-2-oxobutanoic acid => 2-Dehydropantoate. 5,10-Methylenetetrahydrofolate + 3-Methyl-2-oxobutanoic acid + H2O <=> Tetrahydrofolate + 2-Dehydropantoate (R01226, EC 2.1.2.11). Catalysed by 3-methyl-2-oxobutanoate hydroxymethyltransferase: panB (CRH09_12150).
Step 3: 2-Dehydropantoate => (R)-Pantoate. (R)-Pantoate + NADP+ <=> 2-Dehydropantoate + NADPH + H+ (R02472, EC 1.1.1.169). Catalysed by 2-dehydropantoate 2-reductase: CRH09_17360, CRH09_27755.
Step 4: New starting compound: L-Aspartate => beta-Alanine. L-Aspartate <=> beta-Alanine + CO2 (R00489, EC 4.1.1.11). Catalysed by aspartate 1-decarboxylase: CRH09_02940.
Step 5: (R)-Pantoate + beta-Alanine => Pantothenate. ATP + (R)-Pantoate + beta-Alanine <=> AMP + Diphosphate + Pantothenate (R02473, EC 6.3.2.1). Catalysed by pantoate--beta-alanine ligase: CRH09_02935.

Coenzyme A biosynthesis, pantothenate => CoA (module M00120, complete in this genome)
Step 1: Pantothenate => D-4'-Phosphopantothenate. ATP + Pantothenate <=> ADP + D-4'-Phosphopantothenate (R03018, EC 2.7.1.33). Catalysed by type I pantothenate kinase: CRH09_34050; type III pantothenate kinase: CRH09_02945.
Step 2: D-4'-Phosphopantothenate => (R)-4'-Phosphopantothenoyl-L-cysteine. CTP + D-4'-Phosphopantothenate + L-Cysteine <=> CMP + Diphosphate + (R)-4'-Phosphopantothenoyl-L-cysteine (R04231, EC 6.3.2.5). Catalysed by phosphopantothenoylcysteine decarboxylase / phosphopantothenate---cysteine ligase: coaBC (CRH09_22440).
Step 3: (R)-4'-Phosphopantothenoyl-L-cysteine => Pantetheine 4'-phosphate. (R)-4'-Phosphopantothenoyl-L-cysteine <=> Pantetheine 4'-phosphate + CO2 (R03269, EC 4.1.1.36). Catalysed by phosphopantothenoylcysteine decarboxylase / phosphopantothenate---cysteine ligase: coaBC.
Step 4: Pantetheine 4'-phosphate => Dephospho-CoA. ATP + Pantetheine 4'-phosphate <=> Diphosphate + Dephospho-CoA (R03035, EC 2.7.7.3). Catalysed by pantetheine-phosphate adenylyltransferase: CRH09_28225.
Step 5: Dephospho-CoA => CoA. ATP + Dephospho-CoA <=> ADP + CoA (R00130, EC 2.7.1.24). Catalysed by dephospho-CoA kinase: CRH09_13425.

Biotin biosynthesis, pimeloyl-ACP/CoA => biotin (module M00123, complete in this genome)
Step 1: Pimeloyl-[acyl-carrier protein] => 8-Amino-7-oxononanoate. Pimeloyl-[acyl-carrier protein] + L-Alanine <=> 8-Amino-7-oxononanoate + Acyl-carrier protein + CO2 (R10124, EC 2.3.1.47). Catalysed by 8-amino-7-oxononanoate synthase: CRH09_13025.
Step 2: New starting compound: Pimeloyl-CoA => 8-Amino-7-oxononanoate. Pimeloyl-CoA + L-Alanine <=> 8-Amino-7-oxononanoate + CoA + CO2 (R03210, EC 2.3.1.47). Catalysed by 8-amino-7-oxononanoate synthase: CRH09_13025.
Step 3: 8-Amino-7-oxononanoate => 7,8-Diaminononanoate. S-Adenosyl-L-methionine + 8-Amino-7-oxononanoate <=> S-Adenosyl-4-methylthio-2-oxobutanoate + 7,8-Diaminononanoate (R03231, EC 2.6.1.62). Catalysed by adenosylmethionine---8-amino-7-oxononanoate aminotransferase: CRH09_13015.
Step 4: 7,8-Diaminononanoate => Dethiobiotin. ATP + 7,8-Diaminononanoate + CO2 <=> ADP + Orthophosphate + Dethiobiotin (R03182, EC 6.3.3.3). Catalysed by dethiobiotin synthetase: CRH09_13030.
Step 5: Dethiobiotin => Biotin. Dethiobiotin + Sulfur donor + 2 S-Adenosyl-L-methionine + 2 e- + 2 H+ <=> Biotin + 2 L-Methionine + 2 5'-Deoxyadenosine (R01078, EC 2.8.1.6). Catalysed by biotin synthase: CRH09_13065, CRH09_33985.

Adenine ribonucleotide biosynthesis, IMP => ADP,ATP (module M00049, complete in this genome)
Step 1: IMP => N6-(1,2-Dicarboxyethyl)-AMP. GTP + IMP + L-Aspartate <=> GDP + Orthophosphate + N6-(1,2-Dicarboxyethyl)-AMP (R01135, EC 6.3.4.4). Catalysed by adenylosuccinate synthase: CRH09_37870.
Step 2: N6-(1,2-Dicarboxyethyl)-AMP => AMP. N6-(1,2-Dicarboxyethyl)-AMP <=> Fumarate + AMP (R01083, EC 4.3.2.2). Catalysed by adenylosuccinate lyase: CRH09_03665, CRH09_08330.
Step 3: AMP => ADP. ATP + AMP <=> 2 ADP (R00127, EC 2.7.4.3). Catalysed by adenylate kinase: CRH09_05400.
Step 4: ADP => ATP. ATP + NDP <=> ADP + Nucleoside triphosphate (R00331, EC 2.7.4.6). Catalysed by nucleoside-diphosphate kinase: CRH09_10085.

Lipoic acid biosynthesis, plants and bacteria, octanoyl-ACP => dihydrolipoyl-E2/H (module M00881, complete in this genome)
Step 1: Octanoyl-[acp] => [Lipoyl-carrier protein E2]-N6-octanoyl-L-lysine. Octanoyl-[acp] + Lipoyl-carrier protein E2 <=> [Lipoyl-carrier protein E2]-N6-octanoyl-L-lysine + Acyl-carrier protein (R12427, EC 2.3.1.181). Catalysed by lipoyl(octanoyl) transferase: CRH09_12285, lipB (CRH09_17585).
Step 2: [Lipoyl-carrier protein E2]-N6-octanoyl-L-lysine => Enzyme N6-(dihydrolipoyl)lysine. [Lipoyl-carrier protein E2]-N6-octanoyl-L-lysine + [Fe-S] cluster scaffold protein carrying a [4Fe-4S]2+ cluster + 2 S-Adenosyl-L-methionine + 2 Reduced [2Fe-2S] ferredoxin + 8 H+ <=> Enzyme N6-(dihydrolipoyl)lysine + [Fe-S] cluster scaffold protein + 2 Hydrogen sulfide + 4 Fe2+ + 2 L-Methionine + 2 5'-Deoxyadenosine + 2 Oxidized [2Fe-2S] ferredoxin (R12423, EC 2.8.1.8). Catalysed by lipoyl synthase: lipA (CRH09_12280).
Step 3: From the substrate of step 1: Octanoyl-[acp] => [Glycine cleavage system H]-N6-octanoyl-L-lysine. Octanoyl-[acp] + Glycine cleavage system H <=> [Glycine cleavage system H]-N6-octanoyl-L-lysine + Acyl-carrier protein (R12428, EC 2.3.1.181). Catalysed by lipoyl(octanoyl) transferase: CRH09_12285, lipB.
Step 4: [Glycine cleavage system H]-N6-octanoyl-L-lysine => Dihydrolipoylprotein. [Glycine cleavage system H]-N6-octanoyl-L-lysine + [Fe-S] cluster scaffold protein carrying a [4Fe-4S]2+ cluster + 2 S-Adenosyl-L-methionine + 2 Reduced [2Fe-2S] ferredoxin + 8 H+ <=> Dihydrolipoylprotein + [Fe-S] cluster scaffold protein + 2 Hydrogen sulfide + 4 Fe2+ + 2 L-Methionine + 2 5'-Deoxyadenosine + 2 Oxidized [2Fe-2S] ferredoxin (R12424, EC 2.8.1.8). Catalysed by lipoyl synthase: lipA.

Cobalamin biosynthesis, aerobic, uroporphyrinogen III => precorrin 2 => cobyrinate a,c-diamide (module M00925, partly present)
Step 1: Uroporphyrinogen III => Precorrin 2. Reaction R03194 (cobA, CRH09_36935), as in step 6 of module M00846.
Step 2: Precorrin 2 => Precorrin 3A. S-Adenosyl-L-methionine + Precorrin 2 <=> S-Adenosyl-L-homocysteine + Precorrin 3A + H+ (R03948, EC 2.1.1.130). Catalysed by precorrin-2 C20-methyltransferase / precorrin-3B C17-methyltransferase: CRH09_17425.
Step 3: Precorrin 3A => Precorrin 3B. Precorrin 3A + Oxygen + NADH + H+ <=> Precorrin 3B + NAD+ + H2O (R05217, EC 1.14.13.83). Catalysed by precorrin-3B synthase: cobG (CRH09_17450).
Step 4: Precorrin 3B => Precorrin 4. S-Adenosyl-L-methionine + Precorrin 3B <=> S-Adenosyl-L-homocysteine + Precorrin 4 (R05180, EC 2.1.1.131). Catalysed by precorrin-2 C20-methyltransferase / precorrin-3B C17-methyltransferase: CRH09_17425.
Step 5: Precorrin 4 => Precorrin 5. S-Adenosyl-L-methionine + Precorrin 4 <=> S-Adenosyl-L-homocysteine + Precorrin 5 (R05181, EC 2.1.1.133). Catalysed by precorrin-4/cobalt-precorrin-4 C11-methyltransferase: cobM (CRH09_36100).
Step 6: Precorrin 5 => Precorrin 6X. Precorrin 6X + Acetate + S-Adenosyl-L-homocysteine <=> Precorrin 5 + S-Adenosyl-L-methionine + H2O (R05219, EC 2.1.1.152). Catalysed by precorrin-6A synthase: CRH09_35705.
Step 7: Precorrin 6X => Precorrin 6Y. Precorrin 6Y + NADP+ <=> Precorrin 6X + NADPH + H+ (R05150, EC 1.3.1.54). Catalysed by precorrin-6A/cobalt-precorrin-6A reductase: CRH09_17415.
Step 8: Precorrin 6Y => Precorrin 8X. 2 S-Adenosyl-L-methionine + Precorrin 6Y <=> 2 S-Adenosyl-L-homocysteine + Precorrin 8X + CO2 (R05149, EC 2.1.1.132). Catalysed by precorrin-6B C5,15-methyltransferase / cobalt-precorrin-6B C5,C15-methyltransferase: CRH09_17405.
Step 9: Precorrin 8X <=> Hydrogenobyrinate (R05177, EC 5.4.99.61). Catalysed by precorrin-8X/cobalt-precorrin-8 methylmutase: CRH09_17430.
Step 10: Hydrogenobyrinate => Hydrogenobyrinate a,c diamide. Hydrogenobyrinate + 2 L-Glutamine + 2 ATP + 2 H2O <=> Hydrogenobyrinate a,c diamide + 2 Orthophosphate + 2 L-Glutamate + 2 ADP (R05224, EC 6.3.5.9). Catalysed by cobyrinic acid a,c-diamide synthase: CRH09_26195.
Step 11: Hydrogenobyrinate a,c diamide => Cob(II)yrinate a,c diamide. Hydrogenobyrinate a,c diamide + Cobalt ion + ATP + H2O <=> Cob(II)yrinate a,c diamide + Orthophosphate + ADP + H+ (R05227, EC 6.6.1.2). Catalysed by cobaltochelatase CobN: CRH09_17465; cobaltochelatase CobS: CRH09_35750.

NAD biosynthesis, tryptophan => quinolinate => NAD (module M00912, partly present)
Step 1: L-Tryptophan => L-Formylkynurenine. L-Tryptophan + Oxygen <=> L-Formylkynurenine (R00678, EC 1.13.11.11). Catalysed by tryptophan 2,3-dioxygenase: CRH09_08865, CRH09_29395.
Step 2: L-Formylkynurenine => L-Kynurenine. L-Formylkynurenine + H2O <=> Formate + L-Kynurenine (R01959, EC 3.5.1.9). Catalysed by arylformamidase: CRH09_08875.
Step 3: L-Kynurenine => 3-Hydroxy-L-kynurenine. Reaction R01960. No gene is listed for this step.
Step 4: 3-Hydroxy-L-kynurenine => 3-Hydroxyanthranilate. 3-Hydroxy-L-kynurenine + H2O <=> 3-Hydroxyanthranilate + L-Alanine (R02668, EC 3.7.1.3). Catalysed by kynureninase: CRH09_08900, CRH09_29400.
Step 5: 3-Hydroxyanthranilate => 2-Amino-3-carboxymuconate semialdehyde. 3-Hydroxyanthranilate + Oxygen <=> 2-Amino-3-carboxymuconate semialdehyde (R02665, EC 1.13.11.6). Catalysed by 3-hydroxyanthranilate 3,4-dioxygenase: CRH09_30205.
Step 6: 2-Amino-3-carboxymuconate semialdehyde => Quinolinate. Quinolinate + H2O <=> 2-Amino-3-carboxymuconate semialdehyde (R04293). Non-enzymatic.
Step 7: Quinolinate => Nicotinate D-ribonucleotide. Reaction R03348 (CRH09_13110), as in step 3 of module M00115.
Step 8: Nicotinate D-ribonucleotide => Deamino-NAD+. Reaction R03005 (CRH09_10505), as in step 4 of module M00115.
Step 9: Deamino-NAD+ => NAD+. Reaction R00189 (CRH09_28955), as in step 5 of module M00115. Alternatively: Reaction R00257 (CRH09_22360), as in step 5 of module M00115.

Menaquinone biosynthesis, chorismate (+ polyprenyl-PP) => menaquinol (module M00116, partly present)
Step 1: Chorismate <=> Isochorismate. Reaction R01717. No gene is listed for this step.
Step 2: Isochorismate => 2-Succinyl-5-enolpyruvyl-6-hydroxy-3-cyclohexene-1-carboxylate. Isochorismate + 2-Oxoglutarate <=> 2-Succinyl-5-enolpyruvyl-6-hydroxy-3-cyclohexene-1-carboxylate + CO2 (R08165, EC 2.2.1.9). Catalysed by 2-succinyl-5-enolpyruvyl-6-hydroxy-3-cyclohexene-1-carboxylate synthase: CRH09_36730.
Step 3: 2-Succinyl-5-enolpyruvyl-6-hydroxy-3-cyclohexene-1-carboxylate => (1R,6R)-6-Hydroxy-2-succinylcyclohexa-2,4-diene-1-carboxylate. Reaction R08166. No gene is listed for this step.
Step 4: (1R,6R)-6-Hydroxy-2-succinylcyclohexa-2,4-diene-1-carboxylate => 2-Succinylbenzoate. 2-Succinylbenzoate + H2O <=> (1R,6R)-6-Hydroxy-2-succinylcyclohexa-2,4-diene-1-carboxylate (R04031, EC 4.2.1.113). Catalysed by o-succinylbenzoate synthase: CRH09_38790.
Step 5: 2-Succinylbenzoate => 2-Succinylbenzoyl-CoA. ATP + 2-Succinylbenzoate + CoA <=> AMP + Diphosphate + 2-Succinylbenzoyl-CoA (R04030, EC 6.2.1.26). Catalysed by o-succinylbenzoate---CoA ligase: CRH09_36775.
Step 6: 2-Succinylbenzoyl-CoA => 1,4-Dihydroxy-2-naphthoyl-CoA. 2-Succinylbenzoyl-CoA <=> 1,4-Dihydroxy-2-naphthoyl-CoA + H2O (R07263, EC 4.1.3.36). Catalysed by naphthoate synthase: CRH09_36750.
Step 7: 1,4-Dihydroxy-2-naphthoyl-CoA => 1,4-Dihydroxy-2-naphthoate. 1,4-Dihydroxy-2-naphthoyl-CoA + H2O <=> 1,4-Dihydroxy-2-naphthoate + CoA (R07262, EC 3.1.2.28). Catalysed by 1,4-dihydroxy-2-naphthoyl-CoA hydrolase: CRH09_16740.
Step 8: 1,4-Dihydroxy-2-naphthoate + all-trans-Polyprenyl diphosphate => Demethylmenaquinol. all-trans-Polyprenyl diphosphate + 1,4-Dihydroxy-2-naphthoate <=> Demethylmenaquinol + Diphosphate + CO2 (R10757, EC 2.5.1.74). Catalysed by 1,4-dihydroxy-2-naphthoate polyprenyltransferase: CRH09_04605, CRH09_36795.
Step 9: Demethylmenaquinol => Menaquinol. Demethylmenaquinol + S-Adenosyl-L-methionine <=> Menaquinol + S-Adenosyl-L-homocysteine (R09736, EC 2.1.1.163). Catalysed by demethylmenaquinone methyltransferase / 2-methoxy-6-polyprenyl-1,4-benzoquinol methylase: CRH09_36700.

Cobalamin biosynthesis, cobyrinate a,c-diamide => cobalamin (module M00122, partly present)
Step 1: Cob(II)yrinate a,c diamide => Adenosyl cobyrinate a,c diamide. 2 ATP + 2 Cob(II)yrinate a,c diamide + [Reduced NADPH---hemoprotein reductase] <=> 2 Triphosphate + 2 Adenosyl cobyrinate a,c diamide + [Oxidized NADPH---hemoprotein reductase] (R12184, EC 2.5.1.17). Catalysed by cob(I)alamin adenosyltransferase: CRH09_07130; cob(I)alamin adenosyltransferase: cobO (CRH09_26200).
Step 2: Adenosyl cobyrinate a,c diamide => Adenosyl cobyrinate hexaamide. Adenosyl cobyrinate a,c diamide + 4 L-Glutamine + 4 ATP + 4 H2O <=> Adenosyl cobyrinate hexaamide + 4 L-Glutamate + 4 Orthophosphate + 4 ADP (R05225, EC 6.3.5.10). Catalysed by adenosylcobyric acid synthase: CRH09_26235.
Step 3: Adenosyl cobyrinate hexaamide => Adenosyl cobinamide. ATP + Adenosyl cobyrinate hexaamide + (R)-1-Aminopropan-2-ol <=> ADP + Orthophosphate + Adenosyl cobinamide (R07302, EC 6.3.1.10). Catalysed by adenosylcobinamide-phosphate synthase: CRH09_12045.
Step 4: Adenosyl cobinamide => Adenosyl cobinamide phosphate. Reaction R05221 or R06558. No gene is listed for this step.
Alternative to steps 3-4: Adenosyl cobyrinate hexaamide => Adenosyl cobinamide phosphate. Adenosyl cobyrinate hexaamide + D-1-Aminopropan-2-ol O-phosphate + ATP <=> Adenosyl cobinamide phosphate + ADP + Orthophosphate (R06529, EC 6.3.1.10). Catalysed by adenosylcobinamide-phosphate synthase: CRH09_12045.
Step 5: Adenosyl cobinamide phosphate => Adenosine-GDP-cobinamide. Reaction R05222. No gene is listed for this step.
